One subsystem of AGORA2 Acinetobacter baumannii ABNIH25, a genome-scale metabolic model of Acinetobacter baumannii ABNIH25, version 2.01: 7 reactions and 8 genes.

reaction | equation | compartment | EC | gene rule | PMID
N-acetylglutamate synthase | Acetyl-CoA + L-glutamate -> N-acetyl-L-glutamate(2-) + Coenzyme A + proton | cytosol | 2.3.1.1 | 1224165.3.1622_19_1.peg or 1224165.3.1622_19_1.peg or 1224165.3.2105_1.peg or 1224165.3.2979_1.peg | -
Acetylornithine deacetylase, reversible | N(2)-acetyl-L-ornithine + Water <-> Acetate + Ornithine | cytosol | 3.5.1.14, 3.5.1.16 | 1224165.3.1035_10.peg or 1224165.3.2209_14.peg or 1224165.3.357_8.peg | -
ornithine carbamoyltransferase | Carbamoyl phosphate + Ornithine <-> L-citrulline + proton + hydrogenphosphate | cytosol | 2.1.3.3 | 1224165.3.408_21.peg | -
Ornithine Decarboxylase | proton + Ornithine -> Carbon dioxide + Putrescine | cytosol | 4.1.1.17 | - | -
Spermidine Synthase | S-Adenosylmethioninamine + Putrescine -> 5-Methylthioadenosine + proton + Spermidine | cytosol | 2.5.1.16 | - | -
N-acetyl-g-glutamyl-phosphate reductase | 2-acetamido-5-oxopentanoate + Nicotinamide adenine dinucleotide phosphate + hydrogenphosphate <-> N-acetyl-L-gamma-glutamyl phosphate(3-) + proton + Nicotinamide adenine dinucleotide phosphate - reduced | cytosol | 1.2.1.38 | 1224165.3.1438.peg | -
L-Glutamate 5-Semialdehyde Dehydratase (Spontaneous) | L-Glutamate 5-semialdehyde -> 1-Pyrroline-5-carboxylate + Water + proton | cytosol | - | - | -

Genes: 1224165.3.1622_19_1.peg, 1224165.3.2105_1.peg, 1224165.3.2979_1.peg, 1224165.3.1035_10.peg, 1224165.3.2209_14.peg, 1224165.3.357_8.peg, 1224165.3.1438.peg, 1224165.3.408_21.peg

Subsystem: Urea cycle